# Cardiolipin Biosynthesis CL(i-14:0/18:2(9Z,11Z)/i-22:0/24:0) (SMP0324247)

Organism: Mus musculus
Category: Metabolite Pathway / Metabolic

## Summary
Cardiolipin (CL) is an important component of the inner mitochondrial membrane where it constitutes about 20% of the total lipid composition. It is essential for the optimal function of numerous enzymes that are involved in mitochondrial energy metabolism (Wikipedia). Cardiolipin biosynthesis occurs mainly in the mitochondria, but there also exists an alternative synthesis route for CDP-diacylglycerol that takes place in the endoplasmic reticulum. This second route may supplement this pathway. All membrane-localized enzymes are coloured dark green in the image. First, dihydroxyacetone phosphate (or glycerone phosphate) from glycolysis is used by the cytosolic enzyme glycerol-3-phosphate dehydrogenase [NAD(+)] to synthesize sn-glycerol 3-phosphate. Second, the mitochondrial outer membrane enzyme glycerol-3-phosphate acyltransferase esterifies an acyl-group to the sn-1 position of sn-glycerol 3-phosphate to form 1-acyl-sn-glycerol 3-phosphate (lysophosphatidic acid or LPA). Third, the enzyme 1-acyl-sn-glycerol-3-phosphate acyltransferase converts LPA into phosphatidic acid (PA or 1,2-diacyl-sn-glycerol 3-phosphate) by esterifying an acyl-group to the sn-2 position of the glycerol backbone. PA is then transferred to the inner mitochondrial membrane to continue cardiolipin synthesis. Fourth, magnesium-dependent phosphatidate cytidylyltransferase catalyzes the conversion of PA into CDP-diacylglycerol. Fifth, CDP-diacylglycerol--glycerol-3-phosphate 3-phosphatidyltransferase synthesizes phosphatidylglycerophosphate (PGP). Sixth, phosphatidylglycerophosphatase and protein-tyrosine phosphatase dephosphorylates PGP to form phosphatidylglycerol (PG). Last, cardiolipin synthase catalyzes the synthesis of cardiolipin by transferring a phosphatidyl group from a second CDP-diacylglycerol to PG. It requires a divalent metal cation cofactor.

## References
PMID 3027100, PMID 3755721, PMID 3015943, PMID 1721057, PMID 16682971, PMID 16141072